KBase model GCF_000789395.1: Thiamine metabolism
Organism: Clostridium baratii str. Sullivan
7 reactions and 7 genes.
The model file names no subsystems; reactions are grouped by the subsystem or pathway that their identifiers have in BiGG, VMH, KEGG or MetaCyc, so a group may be only a fragment of its pathway.

1. ATP:thiamine diphosphotransferase (rxn00440_c0), EC 2.7.6.2
   ATP + Thiamin <-> AMP + TPP + H+  (cytosol)
   Genes: U729_RS13890

2. Thiamin hydrolase (rxn01537_c0), EC 3.5.99.2
   H2O + Thiamin <-> H+ + Toxopyrimidine + 4-Methyl-5--2-hydroxyethyl-thiazole  (cytosol)
   Genes: U729_RS00805

3. ATP:4-amino-5-hydroxymethyl-2-methylpyrimidine 5-phosphotransferase (rxn02484_c0), EC 2.7.1.49
   ATP + Toxopyrimidine <-> ADP + H+ + 4-Amino-5-phosphomethyl-2-methylpyrimidine  (cytosol)
   Genes: U729_RS01910

4. ATP:4-amino-2-methyl-5-phosphomethylpyrimidine phosphotransferase (rxn03108_c0), EC 2.7.4.7
   ATP + H+ + 4-Amino-5-phosphomethyl-2-methylpyrimidine <-> ADP + 4-Amino-2-methyl-5-diphosphomethylpyrimidine  (cytosol)
   Genes: U729_RS01910

5. 2-methyl-4-amino-5-hydroxymethylpyrimidine-diphosphate:4-methyl-5-(2-phosphoethyl)-thiazole 2-methyl-4-aminopyridine-5-methenyltransferase (rxn02305_c0), EC 2.5.1.3
   4-Methyl-5--2-phosphoethyl-thiazole + 4-Amino-2-methyl-5-diphosphomethylpyrimidine <-> PPi + Thiamine phosphate  (cytosol)
   Genes: U729_RS01900

6. ATP:4-methyl-5-(2-hydroxyethyl)-thiazole 2-phosphotransferase (rxn03075_c0), EC 2.7.1.50
   ATP + 4-Methyl-5--2-hydroxyethyl-thiazole <-> ADP + H+ + 4-Methyl-5--2-phosphoethyl-thiazole  (cytosol)
   Genes: U729_RS01905

7. 1-Deoxy-D-xylulose-5-phosphate pyruvate-lyase (carboxylating) (rxn03909_c0), EC 2.2.1.7
   Pyruvate + H+ + Glyceraldehyde3-phosphate -> CO2 + 1-deoxy-D-xylulose5-phosphate  (cytosol)
   Genes: U729_RS13075 and U729_RS10500